Pantothenate and CoA biosynthesis - Corynebacterium sp. NML98-0116
KEGG pathway corn00770
Organism: Corynebacterium sp. NML98-0116 (Prokaryotes > Bacteria > Actinomycetota > Corynebacterium)
Derived from the reference map by orthology, which does not show that the pathway is active here.
Only part of this genome's gene assignments is listed here.
Class: Metabolism > Metabolism of cofactors and vitamins

[Coenzyme A biosynthesis, pantothenate => CoA (module M00120, complete in this genome)]
(1) Pantothenate => D-4'-Phosphopantothenate. ATP + Pantothenate <=> ADP + D-4'-Phosphopantothenate (R03018, EC 2.7.1.33). Catalysed by type I pantothenate kinase: BJP05_06815.
(2) D-4'-Phosphopantothenate => (R)-4'-Phosphopantothenoyl-L-cysteine. CTP + D-4'-Phosphopantothenate + L-Cysteine <=> CMP + Diphosphate + (R)-4'-Phosphopantothenoyl-L-cysteine (R04231, EC 6.3.2.5). Catalysed by phosphopantothenoylcysteine decarboxylase / phosphopantothenate---cysteine ligase: BJP05_04755.
(3) (R)-4'-Phosphopantothenoyl-L-cysteine => Pantetheine 4'-phosphate. (R)-4'-Phosphopantothenoyl-L-cysteine <=> Pantetheine 4'-phosphate + CO2 (R03269, EC 4.1.1.36). Catalysed by phosphopantothenoylcysteine decarboxylase / phosphopantothenate---cysteine ligase: BJP05_04755.
(4) Pantetheine 4'-phosphate <=> Dephospho-CoA. ATP + Pantetheine 4'-phosphate <=> Diphosphate + Dephospho-CoA (R03035, EC 2.7.7.3). Catalysed by pantetheine-phosphate adenylyltransferase: BJP05_05625.
(5) Dephospho-CoA => CoA. ATP + Dephospho-CoA <=> ADP + CoA (R00130, EC 2.7.1.24). Catalysed by dephospho-CoA kinase: BJP05_05505.

[Pantothenate biosynthesis, valine/L-aspartate => pantothenate (module M00119, partly present)]
(1) L-Valine <=> 3-Methyl-2-oxobutanoic acid. L-Valine + 2-Oxoglutarate <=> 3-Methyl-2-oxobutanoic acid + L-Glutamate (R01214, EC 2.6.1.42). Catalysed by branched-chain amino acid aminotransferase: BJP05_03390.
(2) 3-Methyl-2-oxobutanoic acid => 2-Dehydropantoate. 5,10-Methylenetetrahydrofolate + 3-Methyl-2-oxobutanoic acid + H2O <=> Tetrahydrofolate + 2-Dehydropantoate (R01226, EC 2.1.2.11). Catalysed by 3-methyl-2-oxobutanoate hydroxymethyltransferase: BJP05_00475.
(3) 2-Dehydropantoate <=> (R)-Pantoate. Reaction R02472.
(4) New starting compound: L-Aspartate => beta-Alanine. Reaction R00489.
(5) (R)-Pantoate + beta-Alanine => Pantothenate. ATP + (R)-Pantoate + beta-Alanine <=> AMP + Diphosphate + Pantothenate (R02473, EC 6.3.2.1). Catalysed by pantoate--beta-alanine ligase: BJP05_00470, BJP05_01690.

[Further reactions]
  CoA + Apo-[acyl-carrier protein] => Acyl-carrier protein + Adenosine 3',5'-bisphosphate. CoA + Apo-[acyl-carrier protein] <=> Adenosine 3',5'-bisphosphate + Acyl-carrier protein (R01625, EC 2.7.8.7). Catalysed by enterobactin synthetase component D / holo-[acyl-carrier protein] synthase: BJP05_04125.
  Pyruvate => (S)-2-Acetolactate. (S)-2-Acetolactate + CO2 <=> 2 Pyruvate (R00226, EC 2.2.1.6). Catalysed by acetolactate synthase I/II/III large subunit: BJP05_05795; acetolactate synthase I/III small subunit: BJP05_05790.
  (S)-2-Acetolactate => (R)-2,3-Dihydroxy-3-methylbutanoate. (R)-2,3-Dihydroxy-3-methylbutanoate + NADP+ <=> (S)-2-Acetolactate + NADPH + H+ (R04439, EC 1.1.1.86). Catalysed by ketol-acid reductoisomerase: BJP05_05785.
  (R)-2,3-Dihydroxy-3-methylbutanoate => 3-Methyl-2-oxobutanoic acid. (R)-2,3-Dihydroxy-3-methylbutanoate <=> 3-Methyl-2-oxobutanoic acid + H2O (R04441, EC 4.2.1.9). Catalysed by dihydroxy-acid dehydratase: BJP05_05810.
  Pantetheine => Pantetheine 4'-phosphate. ATP + Pantetheine <=> ADP + Pantetheine 4'-phosphate (R02971, EC 2.7.1.33). Catalysed by type I pantothenate kinase: BJP05_06815.
  N-((R)-Pantothenoyl)-L-cysteine => (R)-4'-Phosphopantothenoyl-L-cysteine. ATP + N-((R)-Pantothenoyl)-L-cysteine <=> ADP + (R)-4'-Phosphopantothenoyl-L-cysteine (R04391, EC 2.7.1.33). Catalysed by type I pantothenate kinase: BJP05_06815.

[Modules complete in this genome]
  Valine/isoleucine biosynthesis, pyruvate => valine / 2-oxobutanoate => isoleucine (M00019)
  Coenzyme A biosynthesis, pantothenate => CoA (M00120)
